One subsystem of C_beijerinckii_791 (DriesClose/Validation-PaRMMoSaHN), a genome-scale metabolic model of an organism or community that the file does not name: 12 reactions and 11 genes.

reaction | equation | compartment | EC | gene rule | PMID
carbonate hydro-lyase (carbon-dioxide-forming) | H+ + H2CO3 <-> H2O + CO2 | cytosol | 4.2.1.1 | HFBJIN_15515 and HFBJIN_15540 and HFBJIN_15545 | -
(S)-malate:NAD+ oxidoreductase (decarboxylating) | NAD + L-Malate -> CO2 + Pyruvate + NADH | cytosol | 1.1.1.38 | HFBJIN_20495 or HFBJIN_26290 | -
ATP:pyruvate,phosphate phosphotransferase | Phosphate + Pyruvate + ATP -> PPi + 2 H+ + AMP + Phosphoenolpyruvate | cytosol | 2.7.9.1 | HFBJIN_04710 | -
phosphate:oxaloacetate carboxy-lyase (adding phosphate;phosphoenolpyruvate-forming) | H2O + CO2 + Phosphoenolpyruvate -> Phosphate + H+ + Oxaloacetate | cytosol | 4.1.1.31 | - | -
oxaloacetate carboxy-lyase (pyruvate-forming) | H+ + Oxaloacetate -> CO2 + Pyruvate | cytosol | 1.1.1.40 | HFBJIN_25400 or HFBJIN_20495 or HFBJIN_26290 | -
L-Aspartate:2-oxoglutarate aminotransferase | 2-Oxoglutarate + L-Aspartate <-> L-Glutamate + Oxaloacetate | cytosol | 2.6.1.1 | HFBJIN_09260 or HFBJIN_21080 or HFBJIN_22180 | -
L-Phenylalanine:2-oxoglutarate aminotransferase | 2-Oxoglutarate + L-Phenylalanine <-> L-Glutamate + Phenylpyruvate | cytosol | 2.6.1.1, 2.6.1.57, 2.6.1.27 | HFBJIN_09260 or HFBJIN_21080 or HFBJIN_22180 | -
L-Tyrosine:2-oxoglutarate aminotransferase | 2-Oxoglutarate + L-Tyrosine <-> L-Glutamate + p-hydroxyphenylpyruvate | cytosol | 2.6.1.1 | HFBJIN_09260 or HFBJIN_21080 or HFBJIN_22180 | -
L-Cysteine:2-oxoglutarate aminotransferase | 2-Oxoglutarate + L-Cysteine <-> L-Glutamate + Mercaptopyruvate | cytosol | 2.6.1.1 | HFBJIN_04210 or HFBJIN_09260 or HFBJIN_21080 or HFBJIN_22180 | -
L-Cysteate:2-oxoglutarate aminotransferase | 2-Oxoglutarate + L-Cysteate <-> L-Glutamate + 3-Sulfopyruvate | cytosol | 2.6.1.1 | HFBJIN_09260 or HFBJIN_21080 or HFBJIN_22180 | -
3-Sulfino-L-alanine:2-oxoglutarate aminotransferase | 2-Oxoglutarate + 3-Sulfinoalanine <-> L-Glutamate + 3-Sulfinopyruvate | cytosol | 2.6.1.1 | HFBJIN_09260 or HFBJIN_21080 or HFBJIN_22180 | -
L-erythro-4-Hydroxyglutamate:2-oxoglutarate aminotransferase | 2-Oxoglutarate + (2S,4R)-2-amino-4-hydroxypentanedioate <-> L-Glutamate + (2R)-2-hydroxy-4-oxopentanedioate | cytosol | 2.6.1.1 | HFBJIN_09260 or HFBJIN_21080 or HFBJIN_22180 | -

Genes: HFBJIN_15515, HFBJIN_15540, HFBJIN_15545, HFBJIN_04710, HFBJIN_20495, HFBJIN_26290, HFBJIN_25400, HFBJIN_09260, HFBJIN_21080, HFBJIN_22180, HFBJIN_04210

Subsystem: C4 photosynthetic carbon assimilation cycle, NAD-ME type